EMBL GEMs Lactococcus lactis subsp lactis Il1403 IL1403: Cofactor and Prosthetic Group Biosynthesis
Organism: Lactococcus lactis subsp lactis Il1403 IL1403
76 reactions and 63 genes.
The model file names no subsystems; reactions are grouped by the subsystem or pathway that their identifiers have in BiGG, VMH, KEGG or MetaCyc, so a group may be only a fragment of its pathway.

- Apoprotein + CoA -> Acyl carrier protein + H+ + Adenosine 3',5'-bisphosphate in the cytosol. Acyl-carrier protein synthase (EC 2.7.8.7), encoded by NP_266999.1.
- Chorismate + L-Glutamine -> 4-amino-4-deoxychorismate + L-Glutamate in the cytosol. 4-amino-4-deoxychorismate synthase (EC 2.6.1.85), encoded by NP_267470.1 and NP_267471.1.
- 4-amino-4-deoxychorismate -> 4-Aminobenzoate + H+ + Pyruvate in the cytosol. 4-aminobenzoate synthase (EC 4.1.3.38), encoded by NP_266791.1.
- Glyceraldehyde 3-phosphate + H+ + Pyruvate -> CO2 + 1-deoxy-D-xylulose 5-phosphate in the cytosol. 1-deoxy-D-xylulose 5-phosphate synthase (EC 2.2.1.7), encoded by NP_267637.1 or NP_267829.1.
- 1-deoxy-D-xylulose 5-phosphate + NAD+ + O-Phospho-4-hydroxy-L-threonine -> CO2 + H+ + 2 H2O + NADH + Pyridoxine 5'-phosphate + Phosphate in the cytosol. Pyridoxine 5'-phosphate synthase, no gene assigned.
- H2O + Pyridoxine 5'-phosphate -> Phosphate + Pyridoxine in the cytosol. Pyridoxine 5-phosphate phosphatase (EC 3.1.3.74), encoded by NP_266893.1 or NP_267299.1.
- ATP + Dihydropteroate + L-Glutamate -> ADP + 7,8-Dihydrofolate + H+ + Phosphate in the cytosol. Dihydrofolate synthase (EC 6.3.2.17), encoded by NP_267311.1 or NP_267313.1.
- 7,8-Dihydrofolate + H+ + NADPH <-> NADP+ + 5,6,7,8-Tetrahydrofolate in the cytosol. Dihydrofolate reductase (EC 1.5.1.3), encoded by NP_267306.1 or NP_268117.1.
- L-Glutamate + 2-Oxo-3-hydroxy-4-phosphobutanoate <-> 2-Oxoglutarate + O-Phospho-4-hydroxy-L-threonine in the cytosol. O-Phospho-4-hydroxy-L-threonine:2-oxoglutarate aminotransferase (EC 2.6.1.52), encoded by NP_266759.1.
- H2O + O-Phospho-4-hydroxy-L-threonine -> 4-Hydroxy-L-threonine + Phosphate in the cytosol. 4-Hydroxy-L-threonine synthase (EC 4.2.3.1), encoded by NP_268260.1.
- 4-Hydroxy-L-threonine + ATP -> ADP + H+ + O-Phospho-4-hydroxy-L-threonine in the cytosol. 4-Hydroxy-L-threonine kinase (EC 2.7.1), no gene assigned.
- 5-Amino-6-(5'-phosphoribosylamino)uracil + H+ + NADPH -> 5-Amino-6-(5'-phosphoribitylamino)uracil + NADP+ in the cytosol. 5-amino-6-(5-phosphoribosylamino)uracil reductase (EC 1.1.1.193), encoded by NP_267149.1.
- 5-Amino-6-(5'-phosphoribitylamino)uracil + H2O -> 4-(1-D-Ribitylamino)-5-aminouracil + Phosphate in the cytosol. Pyrimidine phosphatase (EC 3.1.3.-), no gene assigned.
- 4-(1-D-Ribitylamino)-5-aminouracil + 3,4-dihydroxy-2-butanone 4-phosphate -> 6,7-Dimethyl-8-(1-D-ribityl)lumazine + 2 H2O + Phosphate in the cytosol. Riboflavin synthase (EC 2.5.1.78), encoded by NP_267152.1 or (NP_267150.1 and NP_267152.1).
- 2 6,7-Dimethyl-8-(1-D-ribityl)lumazine -> 4-(1-D-Ribitylamino)-5-aminouracil + Riboflavin in the cytosol. Riboflavin synthase (EC 2.5.1.9), encoded by NP_267152.1 or (NP_267150.1 and NP_267152.1).
- ATP + Riboflavin -> ADP + FMN + H+ in the cytosol. Riboflavin kinase (EC 2.7.1.26), encoded by NP_267283.1.
- ATP + FMN + H+ -> FAD + Diphosphate in the cytosol. FMN adenylyltransferase (EC 2.7.7.2), encoded by NP_267283.1.
- FMN + H+ + NADH -> Reduced FMN + NAD+ in the cytosol. FMN reductase (EC 1.5.1.42), encoded by NP_267851.1.
- Dethiobiotin + 2 Sulfur <-> Biotin + Hydrogen sulfide in the cytosol. Biotin synthase (EC 2.8.1.6), no gene assigned.
- D-Ribulose 5-phosphate -> 3,4-dihydroxy-2-butanone 4-phosphate + Formate + H+ in the cytosol. 3,4-Dihydroxy-2-butanone-4-phosphate synthase (EC 4.1.99.12), encoded by NP_267151.1.
- D-Erythrose 4-phosphate + H2O + NAD+ <-> 4-Phospho-D-erythronate + 2 H+ + NADH in the cytosol. Erythrose 4-phosphate dehydrogenase (EC 1.2.1.72), no gene assigned.
- 4-Phospho-D-erythronate + NAD+ <-> H+ + NADH + 2-Oxo-3-hydroxy-4-phosphobutanoate in the cytosol. Erythronate 4-phosphate (4per) dehydrogenase (EC 1.1.1.290), no gene assigned.
- Oxidized glutathione + H+ + NADPH <-> 2 Reduced glutathione + NADP+ in the cytosol. Glutathione oxidoreductase (EC 1.8.1.7), encoded by NP_267002.1 or NP_268209.1.
- GTP + H2O -> 2-Amino-4-hydroxy-6-(erythro-1,2,3-trihydroxypropyl)dihydropteridine triphosphate + Formate + H+ in the cytosol. GTP cyclohydrolase I (EC 3.5.4.16), encoded by NP_267310.1.
- 2-Amino-4-hydroxy-6-(erythro-1,2,3-trihydroxypropyl)dihydropteridine triphosphate + H2O -> Dihydroneopterin monophosphate + H+ + Diphosphate in the cytosol. Dihydroneopterin triphosphate pyrophosphatase (EC 3.6.1.67), encoded by NP_266717.1 or NP_267965.1.
- Dihydroneopterin monophosphate + H2O -> Dihydroneopterin + Phosphate in the cytosol. Dihydroneopterin monophosphate dephosphorylase (EC 3.6.1.-), encoded by NP_266717.1 or NP_267965.1.
- ATP + GTP -> AMP + Guanosine 3'-diphosphate 5'-triphosphate + H+ in the cytosol. GTP diphosphokinase (EC 2.7.6.5), encoded by NP_266262.1 or NP_266518.2.
- Guanosine 3'-diphosphate 5'-triphosphate + H2O -> GTP + Diphosphate in the cytosol. Guanosine 3'-diphosphate 5'-triphosphate 3'-diphosphatase (EC 3.1.7.2), no gene assigned.
- 4-Methyl-5-(2-hydroxyethyl)-thiazole + ATP -> 4-Methyl-5-(2-phosphoethyl)-thiazole + ADP + H+ in the cytosol. Hydroxyethylthiazole kinase (EC 2.7.1.50), encoded by NP_267420.1.
- 2-Methyl-4-amino-5-hydroxymethylpyrimidine diphosphate + 4-Methyl-5-(2-phosphoethyl)-thiazole + H+ -> Diphosphate + Thiamin monophosphate in the cytosol. Thiamine-phosphate diphosphorylase (EC 2.5.1.3), encoded by NP_267418.1 or NP_267419.1.
- ATP + Thiamin monophosphate -> ADP + Thiamine diphosphate in the cytosol. Thiamine-phosphate kinase (EC 2.7.4.16), encoded by NP_266535.1.
- 2 H2O + Thiamine diphosphate -> H+ + 2 Phosphate + Thiamin in the cytosol. Acidphosphatase (EC 3.1.3.2), no gene assigned.
- 4-Amino-5-hydroxymethyl-2-methylpyrimidine + ATP -> 4-Amino-2-methyl-5-phosphomethylpyrimidine + ADP + H+ in the cytosol. Hydroxymethylpyrimidine kinase (ATP) (EC 2.7.1.49), encoded by NP_266643.1 or NP_267419.1.
- 4-Amino-2-methyl-5-phosphomethylpyrimidine + ATP -> 2-Methyl-4-amino-5-hydroxymethylpyrimidine diphosphate + ADP in the cytosol. Phosphomethylpyrimidine kinase (EC 2.7.4.7), encoded by NP_266643.1 or NP_267419.1.
- 2-Methyl-4-amino-5-hydroxymethylpyrimidine diphosphate + H2O -> 4-Amino-2-methyl-5-phosphomethylpyrimidine + H+ + Phosphate in the cytosol. 2-Methyl-4-amino-5-hydroxymethylpyrimidine diphosphatase, encoded by NP_266893.1 or NP_267048.1.
- Chorismate <-> Isochorismate in the cytosol. Isochorismate synthase (EC 5.4.4.2), encoded by NP_266888.1.
- Isopentenyl diphosphate <-> Dimethylallyl diphosphate in the cytosol. Isopentenyl-diphosphate D-isomerase (EC 5.3.3.2), encoded by NP_266563.1.
- Dimethylallyl diphosphate + Isopentenyl diphosphate -> Geranyl diphosphate + Diphosphate in the cytosol. Dimethylallyltranstransferase (EC 2.5.1.1), encoded by NP_267013.1.
- Geranyl diphosphate + Isopentenyl diphosphate -> Farnesyl diphosphate + Diphosphate in the cytosol. Geranyltranstransferase (EC 2.5.1.10), encoded by NP_267013.1.
- Farnesyl diphosphate + 5 Isopentenyl diphosphate -> All-trans-Octaprenyl diphosphate + 5 Diphosphate in the cytosol. Octaprenyl pyrophosphate synthase (EC 2.5.1.90), no gene assigned.
- 1,4-Dihydroxy-2-naphthoate + All-trans-Octaprenyl diphosphate -> 2-Demethylmenaquinone 8 + CO2 + H+ + Diphosphate in the cytosol. 1,4-dihydroxy-2-naphthoate octaprenyltransferase, no gene assigned.
- 2-Demethylmenaquinone 8 + S-Adenosyl-L-methionine -> S-Adenosyl-L-homocysteine + H+ + Menaquinone 8 in the cytosol. S-adenosylmethione:2-demethylmenaquinone methyltransferase, no gene assigned.
- 3-Methyl-2-oxobutanoate + H2O + 5,10-Methylenetetrahydrofolate -> 2-Dehydropantoate + 5,6,7,8-Tetrahydrofolate in the cytosol. 3-methyl-2-oxobutanoate hydroxymethyltransferase (EC 2.1.2.11), no gene assigned.
- 2-Dehydropantoate + H+ + NADPH -> NADP+ + (R)-Pantoate in the cytosol. 2-dehydropantoate 2-reductase (EC 1.1.1.169), encoded by NP_267479.1.
- Beta-Alanine + ATP + (R)-Pantoate -> AMP + H+ + (R)-Pantothenate + Diphosphate in the cytosol. Pantothenate synthase (EC 6.3.2.1), no gene assigned.
- ATP + (R)-Pantothenate -> D-4'-Phosphopantothenate + ADP + H+ in the cytosol. Pantothenate kinase (EC 2.7.1.33), encoded by NP_267600.1 or NP_267816.1.
- D-4'-Phosphopantothenate + CTP + L-Cysteine -> N-((R)-4-Phosphopantothenoyl)-L-cysteine + CMP + H+ + Diphosphate in the cytosol. Phosphopantothenate-cysteine ligase (EC 6.3.2.5), encoded by NP_266728.1 or NP_266729.1.
- N-((R)-4-Phosphopantothenoyl)-L-cysteine + H+ -> CO2 + Pantetheine 4'-phosphate in the cytosol. Phosphopantothenoylcysteine decarboxylase (EC 4.1.1.36), encoded by NP_266728.1 or NP_266729.1.
- ATP + H+ + Pantetheine 4'-phosphate -> Dephospho-CoA + Diphosphate in the cytosol. Pantetheine-phosphate adenylyltransferase (EC 2.7.7.3), encoded by NP_268319.1.
- ATP + Dephospho-CoA -> ADP + CoA + H+ in the cytosol. Dephospho-CoA kinase (EC 2.7.1.24), encoded by NP_266821.1.
- H2O + NAD+ -> AMP + 2 H+ + NMN in the cytosol. NAD diphosphatase (EC 3.6.1.9), encoded by NP_266575.1 or NP_267241.1.
- ATP + H+ + NMN -> NAD+ + Diphosphate in the cytosol. Nicotinamide-nucleotide adenylyltransferase (EC 2.7.7.18), encoded by NP_267255.1 or NP_268144.1.
- ATP + NAD+ -> ADP + H+ + NADP+ in the cytosol. NAD kinase (EC 2.7.1.23), encoded by NP_266519.1.
- H2O + NADP+ -> NAD+ + Phosphate in the cytosol. NADP phosphatase (EC 3.1.3.-), no gene assigned.
- ATP + Deamino-NAD+ + Ammonium -> AMP + H+ + NAD+ + Diphosphate in the cytosol. NAD synthase (nh3) (EC 6.3.1.5), encoded by NP_266993.1 or NP_267258.1.
- H2O + Nicotinamide -> Nicotinate + Ammonium in the cytosol. Nicotinamidase (EC 3.5.1.19), encoded by NP_266425.1 or NP_267099.1 or NP_268211.1.
- ATP + H+ + Octanoate (n-C8:0) -> AMP + Octanoate (protein bound) + Diphosphate in the cytosol. Octanoate non-lipoylated apo domain ligase, encoded by NP_266219.1.
- [4Fe-4S] iron-sulfur cluster + 2 S-Adenosyl-L-methionine + H+ + NAD+ + Octanoate (protein bound) -> [2Fe-2S] iron-sulfur cluster + 2 5'-Deoxyadenosine + 2 Fe2+ + Lipoate (protein bound) + 2 L-Methionine + NADH in the cytosol. Lipoate synthase, no gene assigned.
- [2Fe-2S] iron-sulfur cluster + S-Adenosyl-L-methionine + Dethiobiotin -> [2Fe-1S] desulfurated iron-sulfur cluster + Biotin + 5'-Deoxyadenosine + H+ + L-Methionine in the cytosol. Biotin synthase, no gene assigned.
- [2Fe-1S] desulfurated iron-sulfur cluster + IscS with bound sulfur + IscU scaffold protein -> 4 H+ + IscS sulfur acceptor protein + IscU with bound [2Fe-2S] cluster in the cytosol. ISC [2Fe-2S] regeneration, encoded by (NP_266693.1 and NP_267946.2) or (NP_267946.2 and NP_268016.1).
- L-Cysteine + IscS sulfur acceptor protein -> L-Alanine + IscS with bound sulfur in the cytosol. ISC Cysteine desulfuration, encoded by NP_266693.1 or NP_268016.1.
- L-Alanine + Pyridoxal 5'-phosphate -> Pyridoxamine 5'-phosphate + Pyruvate in the cytosol. Alanine transaminase, encoded by NP_266757.1.
- H2O + Pyridoxamine 5'-phosphate -> Phosphate + Pyridoxamine in the cytosol. Hypothetical enyme (EC 3.1.3.74), encoded by NP_267299.1.
- H2O + O2 + Pyridoxamine 5'-phosphate -> Hydrogen peroxide + Ammonium + Pyridoxal 5'-phosphate in the cytosol. Pyridoxamine 5'-phosphate oxidase (EC 1.4.3.5), no gene assigned.
- D-Alanine + Pyridoxal 5'-phosphate -> Pyridoxamine 5'-phosphate + Pyruvate in the cytosol. D-alanine transaminase, encoded by NP_266757.1.
- H2O + Pyridoxal 5'-phosphate -> Phosphate + Pyridoxal in the cytosol. Pyridoxal 5-phosphate phosphatase (EC 3.1.3.74), encoded by NP_266893.1 or NP_267048.1 or NP_267231.1 or NP_267299.1.
- ATP + Pyridoxal -> ADP + H+ + Pyridoxal 5'-phosphate in the cytosol. Pyridoxal kinase (EC 2.7.1.35), no gene assigned.
- FADH2 + 2 Fe2+ + 2 IscS with bound sulfur + IscU with bound [2Fe-2S] cluster -> FAD + 6 H+ + 2 IscS sulfur acceptor protein + IscU with two bound [2Fe-2S] clusters in the cytosol. ISC [2Fe-2S] Synthesis II, encoded by (NP_266693.1 and NP_267946.2) or (NP_267946.2 and NP_268016.1).
- FADH2 + 2 H+ + IscU with two bound [2Fe-2S] clusters -> FAD + IscU with bound [4Fe-4S] cluster in the cytosol. ISC [4Fe-4S] Reduction, encoded by (NP_266693.1 and NP_267946.2) or (NP_267946.2 and NP_268016.1).
- 4 H+ + IscU with bound [4Fe-4S] cluster -> [4Fe-4S] iron-sulfur cluster + IscU scaffold protein in the cytosol. ISC [4Fe-4S] Transfer, encoded by (NP_266693.1 and NP_267946.2) or (NP_267946.2 and NP_268016.1).
- 4 H+ + IscU with bound [2Fe-2S] cluster -> [2Fe-2S] iron-sulfur cluster + IscU scaffold protein in the cytosol. ISC [2Fe-2S] Transfer, encoded by (NP_266693.1 and NP_267946.2) or (NP_267946.2 and NP_268016.1).
- 5'-Deoxyadenosine + H2O -> 5'-deoxyribose + Adenine in the cytosol. 5'-deoxyadenosine nuclosidase, encoded by NP_268037.2.
- ATP + N Ribosylnicotinamide C11H15N2O5 -> ADP + H+ + NMN in the cytosol. Ribosylnicotinamide kinase (EC 2.7.1.22), encoded by NP_268144.1.
- 2-Succinyl-6-hydroxy-2,4-cyclohexadiene-1-carboxylate -> H2O + O-Succinylbenzoate in the cytosol. O-succinylbenzoate-CoA synthase (EC 4.2.1.113), encoded by NP_266883.1.
- ATP + CoA + O-Succinylbenzoate -> AMP + Diphosphate + O-Succinylbenzoyl-CoA in the cytosol. O-succinylbenzoate-CoA ligase (EC 6.2.1.26), encoded by NP_266884.2.
- O-Succinylbenzoyl-CoA -> CoA + 1,4-Dihydroxy-2-naphthoate in the cytosol. Naphthoate synthase (EC 4.1.3.36), encoded by NP_266885.1.